33035.0 (lanl/friendlyNets): Reactions with no subsystem (part 1 of 2)
Organism: Blautia producta
272 reactions and 256 genes.

1. FACOAL160(ISO) (rxn05250_c0), EC 6.2.1.3
   fa6 + ATP + CoA -> AMP + fa6coa + PPi  (cytosol)
   Genes: WP_130181999.1 or WP_130180842.1

2. isohexadecanoyl-lipoteichoic acid synthesis (n=24), linked, unsubstituted (rxn10297_c0), EC 2.7.8.12
   24 CDPglycerol + Diglucosyl-1,2 diisohexadecanoylglycerol <-> Isohexadecanoyllipoteichoic acid (n=24), linked, unsubstituted + 24 CMP + 24 H+  (cytosol)
   Genes: WP_130182475.1 or WP_130182483.1

3. isohexadecanoyl-lipoteichoic acid synthesis (n=24), unlinked, D-alanine substituted (rxn10324_c0)
   24 ATP + 24 D-Alanine + Isohexadecanoyllipoteichoic acid (n=24), linked, unsubstituted -> Isohexadecanoyllipoteichoic acid (n=24), linked, D-alanine substituted + 24 PPi + 24 AMP + 48 H+  (cytosol)
   Genes: WP_130179896.1

4. (S,S)-Butane-2,3-diol:NAD+ oxidoreductase (rxn02632_c0)
   NAD + (S,S)-2,3-Butanediol <-> NADH + (S)-Acetoin + H+  (cytosol)
   Genes: WP_130180544.1

5. DNA replication (rxn13783_c0)
   -> DNA replication  (cytosol)
   Genes: WP_130182995.1 or WP_130182824.1 or (WP_130180682.1 and WP_130180378.1 and (WP_018593169.1 or WP_018598533.1) and (WP_130181724.1 or WP_118635384.1 or WP_130179752.1) and WP_018597613.1 and WP_130180607.1 and WP_130180379.1 and WP_018593723.1 and WP_130182463.1 and WP_130182510.1 and WP_130180380.1 and WP_130182008.1 and WP_115623977.1 and WP_130182093.1 and WP_018595388.1 and WP_130179824.1) or WP_130182125.1

6. biomass (bio1)
   0.00719528 Siroheme + 0.00719528 Mn2+ + 0.00309563 Stearoyllipoteichoic acid (n=24), linked, glucose substituted + 0.00719528 Heme + 0.00309563 Stearoyllipoteichoic acid (n=24), linked, N-acetyl-D-glucosamine + 0.00309563 tcam + 0.0116907 dGTP + 0.00719528 S-Adenosyl-L-methionine + 0.409331 Glycine + 0.176189 L-Phenylalanine + RNA transcription + Protein biosynthesis + 0.161028 L-Proline + 0.00719528 Calomide + 0.00719528 Tetrahydrofolate + 0.00719528 FAD + 0.0544956 L-Tryptophan + 0.0151845 TTP + 0.0424026 GTP + 0.00309563 glycerol teichoic acid (n=45), linked, unsubstituted + 0.11104 L-Tyrosine + 0.0251172 Phosphatidylglycerol dioctadecanoyl + 0.186842 L-Threonine + 0.00309563 Stearoyllipoteichoic acid (n=24), linked, unsubstituted + 0.267561 L-Alanine + 0.00719528 Sulfate + 0.0261242 CTP + 0.261005 L-Glutamine + 0.0251172 phosphatidylethanolamine dioctadecanoyl + 41.2914 ATP + 0.00719528 NADP + 0.056954 L-Cysteine + 0.00719528 Fe2+ + 0.00719528 BIOT + 0.193398 L-Arginine + 0.00719528 Putrescine + 0.34746 L-Leucine + 0.00719528 UDP-N-acetylglucosamine + 0.0251172 Stearoylcardiolipin (B. subtilis) + 0.00719528 CoA + 0.00719528 ACP + 0.00719528 Spermidine + 0.148326 L-Aspartate + 0.00719528 TPP + 0.00309563 glycerol teichoic acid (n=45), linked, D-ala substituted + 0.00719528 Mg + 0.00309563 Bactoprenyl diphosphate + 0.00719528 NAD + DNA replication + 0.261005 L-Glutamate + 0.00309563 Peptidoglycan polymer (n subunits) + 0.0151845 dATP + 0.00719528 FMN + 0.00719528 Ca2+ + 0.00719528 K+ + 0.216753 L-Serine + 0.00719528 GSH + 0.00719528 Zn2+ + 0.00719528 Menaquinone 8 + 0.307716 L-Valine + 0.148326 L-Asparagine + 41.257 H+ + 0.00309563 Stearoyllipoteichoic acid (n=24), linked, D-alanine substituted + 0.0819482 L-Histidine + 0.113498 L-Methionine + 0.00719528 Cl- + 0.0116907 dCTP + 0.00719528 Riboflavin + 0.270429 L-Isoleucine + 0.0282247 UTP + 0.00719528 5-Methyltetrahydrofolate + 0.00719528 fe3 + 0.323695 L-Lysine + 0.00719528 10-Formyltetrahydrofolate + 0.00309563 glycerol teichoic acid (n=45), linked, glucose substituted + 0.00719528 Ubiquinone-8 + 0.00719528 Co2+ + 0.00719528 Cu2+ + 0.00719528 Pyridoxal phosphate + 0.00719528 2-Demethylmenaquinone 8 -> 0.00719528 apo-ACP + Biomass + 0.00719528 Cobinamide + 41.2498 Phosphate + 0.00719528 Dimethylbenzimidazole + 41.257 ADP + 0.0123825 Peptidoglycan polymer (n-1 subunits) + 45.354 H2O + 0.184897 PPi  (cytosol)

7. Teichoic acid (glucose substituted) export (rxn10195_c0), EC 3.6.3.40
   Prenol-45n teichoic acid-glucose substituted + Peptidoglycan polymer (n-1 subunits) <-> glycerol teichoic acid (n=45), linked, glucose substituted + H+ + Undecaprenylphosphate  (cytosol)
   Genes: WP_130182492.1 and WP_018598470.1

8. Teichoic acid (unsubstituted) export (rxn10194_c0), EC 3.6.3.40
   Prenol-45n teichoic acid + Peptidoglycan polymer (n-1 subunits) <-> glycerol teichoic acid (n=45), linked, unsubstituted + H+ + Undecaprenylphosphate  (cytosol)
   Genes: WP_130182492.1 and WP_018598470.1

9. Teichoic acid (D-alanine substituted) export (rxn10196_c0), EC 3.6.3.40
   Prenol-45n teichoic acid-alanine substituted + Peptidoglycan polymer (n-1 subunits) <-> glycerol teichoic acid (n=45), linked, D-ala substituted + H+ + Undecaprenylphosphate  (cytosol)
   Genes: WP_130182492.1 and WP_018598470.1

10. Peptidoglycan subunit synthesis (rxn10199_c0)
   Undecaprenyl-diphospho-N-acetylmuramoyl--N-acetylglucosamine-L-ala-D-glu-meso-2-6-diaminopimeloyl-D-ala-D-ala + Peptidoglycan polymer (n-1 subunits) <-> Bactoprenyl diphosphate + Peptidoglycan polymer (n subunits)  (cytosol)
   Genes: WP_130182717.1

11. aminopeptidase (rxn12637_c0), EC 3.4.13.18
   gly-asp-L + H2O <-> Glycine + L-Aspartate  (cytosol)
   Genes: WP_130180619.1 or WP_029469919.1 or WP_130180595.1

12. Gly-Phe aminopeptidase (rxn12846_c0), EC 3.4.11.2
   Gly-Phe + H2O <-> L-Phenylalanine + Glycine  (cytosol)
   Genes: WP_130180619.1 or WP_029469919.1 or WP_130180595.1

13. aminopeptidase (rxn12641_c0), EC 3.4.13.18
   H2O + L-alanylglycine <-> L-Alanine + Glycine  (cytosol)
   Genes: WP_130180619.1 or WP_029469919.1 or WP_130180595.1

14. Gly-Try aminopeptidase (rxn12847_c0), EC 3.4.11.2
   Gly-Tyr + H2O <-> L-Tyrosine + Glycine  (cytosol)
   Genes: WP_130180619.1 or WP_029469919.1 or WP_130180595.1

15. aminopeptidase (rxn12646_c0), EC 3.4.13.18
   Gly-Gln + H2O <-> Glycine + L-Glutamine  (cytosol)
   Genes: WP_130180619.1 or WP_029469919.1 or WP_130180595.1

16. Gly-Cys aminopeptidase (rxn12844_c0), EC 3.4.11.2
   Gly-Cys + H2O <-> Glycine + L-Cysteine  (cytosol)
   Genes: WP_130180619.1 or WP_029469919.1 or WP_130180595.1

17. methionyl aminopeptidase (rxn12634_c0)
   gly-glu-L + H2O <-> L-Glutamate + Glycine  (cytosol)
   Genes: WP_130180619.1 or WP_029469919.1 or WP_130180595.1

18. 10-Formyltetrahydrofolate:L-glutamate ligase (ADP-forming) (rxn01210_c0), EC 6.3.2.12, 6.3.2.17
   10-Formyltetrahydrofolate + ATP + L-Glutamate -> 10-Formyl-THF-L-glutamate + ADP + Phosphate + H+  (cytosol)
   Genes: (WP_130180572.1 or WP_130180701.1) and (WP_130180572.1 or WP_130180701.1)

19. methionyl aminopeptidase (rxn12640_c0)
   H2O + ala-L-glu-L <-> L-Glutamate + L-Alanine  (cytosol)
   Genes: WP_130180619.1 or WP_029469919.1 or WP_130180595.1

20. methionyl aminopeptidase (rxn12644_c0)
   H2O + ala-L-Thr-L <-> L-Threonine + L-Alanine  (cytosol)
   Genes: WP_130180619.1 or WP_029469919.1 or WP_130180595.1

21. aminopeptidase (rxn12639_c0), EC 3.4.13.18
   Ala-Gln + H2O <-> L-Alanine + L-Glutamine  (cytosol)
   Genes: WP_130180619.1 or WP_029469919.1 or WP_130180595.1

22. aminopeptidase (rxn12633_c0), EC 3.4.13.18
   H2O + ala-L-asp-L <-> L-Alanine + L-Aspartate  (cytosol)
   Genes: WP_130180619.1 or WP_029469919.1 or WP_130180595.1

23. aminopeptidase (rxn12642_c0), EC 3.4.13.18
   Ala-His + H2O <-> L-Alanine + L-Histidine  (cytosol)
   Genes: WP_130180619.1 or WP_029469919.1 or WP_130180595.1

24. methionyl aminopeptidase (rxn12636_c0)
   met-L-ala-L + H2O + H+ <-> L-Alanine + L-Methionine  (cytosol)
   Genes: WP_130180619.1 or WP_029469919.1 or WP_130180595.1

25. aminopeptidase (rxn12635_c0), EC 3.4.13.18
   H2O + Gly-Met <-> Glycine + L-Methionine  (cytosol)
   Genes: WP_130180619.1 or WP_029469919.1 or WP_130180595.1

26. Gly-Leu aminopeptidase (rxn12845_c0), EC 3.4.11.2
   Gly-Leu + H2O <-> Glycine + L-Leucine  (cytosol)
   Genes: WP_130180619.1 or WP_029469919.1 or WP_130180595.1

27. methionyl aminopeptidase (rxn12645_c0)
   H2O + gly-asn-L <-> Glycine + L-Asparagine  (cytosol)
   Genes: WP_130180619.1 or WP_029469919.1 or WP_130180595.1

28. Lysophospholipase L1 (2-acylglycerophosphoethanolamine, n-C16:1) (periplasm) (rxn08807_c0), EC 3.1.1.5
   1-Acyl-sn-glycero-3-phosphoethanolamine hexadec-9-enoyl + H2O <-> Glycerophosphoethanolamine + hexadecenoate + H+  (cytosol)
   Genes: WP_026255562.1 or WP_130181461.1

29. Lysophospholipase L2 (2-acylglycerophosphoethanolamine, n-C12:0) (rxn08838_c0), EC 3.1.1.5
   2-Acyl-sn-glycero-3-phosphoethanolamine dodecanoyl + H2O <-> H+ + Glycerophosphoethanolamine + ddca  (cytosol)
   Genes: WP_026255562.1 or WP_130181461.1

30. Lysophospholipase L1 (2-acylglycerophosphoethanolamine, n-C18:1) (periplasm) (rxn08809_c0), EC 3.1.1.5
   L-2-Lysophosphatidylethanolamine + H2O <-> H+ + Glycerophosphoethanolamine + octadecenoate  (cytosol)
   Genes: WP_026255562.1 or WP_130181461.1

31. Lysophospholipase L2 (2-acylglycerophosphoethanolamine, n-C16:0) (rxn08841_c0), EC 3.1.1.5
   2-Acyl-sn-glycero-3-phosphoethanolamine (n-C16:0) + H2O <-> Palmitate + H+ + Glycerophosphoethanolamine  (cytosol)
   Genes: WP_026255562.1 or WP_130181461.1

32. Lysophospholipase L1 (2-acylglycerophosphotidate, n-C16:0) (periplasm) (rxn08799_c0), EC 3.1.1.5
   1-hexadecanoyl-sn-glycerol 3-phosphate + H2O <-> 2 H+ + Glycerol-3-phosphate + Palmitate  (cytosol)
   Genes: WP_026255562.1 or WP_130181461.1

33. isopentadecanoyl-CDPdiacylglycerol:sn-glycerol-3-phosphate 3-phosphatidyltransferase (rxn10262_c0), EC 2.7.8.5
   Glycerol-3-phosphate + CDP-1,2-diisopentadecanoylglycerol <-> Diisopentadecanoylphosphatidylglycerophosphate + CMP  (cytosol)
   Genes: WP_018594024.1

34. Lysophospholipase L2 (2-acylglycerophosphotidate, n-C12:0) (rxn08817_c0), EC 3.1.1.5
   2-dodecanoyl-sn-glycerol 3-phosphate + H2O <-> ddca + 2 H+ + Glycerol-3-phosphate  (cytosol)
   Genes: WP_026255562.1 or WP_130181461.1

35. Lysophospholipase L1 (2-acylglycerophosphotidate, n-C12:0) (periplasm) (rxn08796_c0), EC 3.1.1.5
   1-dodecanoyl-sn-glycerol 3-phosphate + H2O <-> H+ + Glycerol-3-phosphate + ddca  (cytosol)
   Genes: WP_026255562.1 or WP_130181461.1

36. Lysophospholipase L2 (2-acylglycerophosphotidate, n-C18:1) (rxn08823_c0), EC 3.1.1.5
   2-octadec-11-enoyl-sn-glycerol 3-phosphate + H2O <-> octadecenoate + 2 H+ + Glycerol-3-phosphate  (cytosol)
   Genes: WP_026255562.1 or WP_130181461.1

37. Lysophospholipase L1 (2-acylglycerophosphotidate, n-C18:1) (periplasm) (rxn08802_c0), EC 3.1.1.5
   1-octadec-11-enoyl-sn-glycerol 3-phosphate + H2O <-> 2 H+ + Glycerol-3-phosphate + octadecenoate  (cytosol)
   Genes: WP_026255562.1 or WP_130181461.1

38. anteisopentadecanoyl-CDPdiacylglycerol:sn-glycerol-3-phosphate 3-phosphatidyltransferase (rxn10263_c0), EC 2.7.8.5
   Glycerol-3-phosphate + CDP-1,2-dianteisopentadecanoylglycerol <-> Dianteisopentadecanoylphosphatidylglycerophosphate + CMP  (cytosol)
   Genes: WP_018594024.1

39. Phosphatidylglycerol synthase (n-C16:0) (rxn09111_c0), EC 2.7.8.5
   CDP-1,2-dihexadecanoylglycerol + Glycerol-3-phosphate <-> Phosphatidylglycerophosphate dihexadecanoyl + CMP  (cytosol)
   Genes: WP_018594024.1

40. Phosphatidylglycerol synthase (n-C18:1) (rxn09114_c0), EC 2.7.8.5
   CDP-1,2-dioctadec-11-enoylglycerol + Glycerol-3-phosphate <-> Phosphatidylglycerophosphate dioctadec-11-enoyl + CMP  (cytosol)
   Genes: WP_018594024.1

41. Lysophospholipase L2 (2-acylglycerophosphotidate, n-C18:0) (rxn08822_c0), EC 3.1.1.5
   2-octadecanoyl-sn-glycerol 3-phosphate + H2O <-> ocdca + 2 H+ + Glycerol-3-phosphate  (cytosol)
   Genes: WP_026255562.1 or WP_130181461.1

42. Lysophospholipase L1 (2-acylglycerophosphotidate, n-C18:0) (periplasm) (rxn08801_c0), EC 3.1.1.5
   1-octadecanoyl-sn-glycerol 3-phosphate + H2O <-> H+ + Glycerol-3-phosphate + ocdca  (cytosol)
   Genes: WP_026255562.1 or WP_130181461.1

43. isohexadecanoyl-CDPdiacylglycerol:sn-glycerol-3-phosphate 3-phosphatidyltransferase (rxn10264_c0), EC 2.7.8.5
   Glycerol-3-phosphate + CDP-1,2-diisohexadecanoylglycerol <-> Diisohexadecanoylphosphatidylglycerophosphate + CMP  (cytosol)
   Genes: WP_018594024.1

44. Lysophospholipase L2 (2-acylglycerophosphotidate, n-C16:1) (rxn08821_c0), EC 3.1.1.5
   2-hexadec-9-enoyl-sn-glycerol 3-phosphate + H2O <-> 2 H+ + Glycerol-3-phosphate + hexadecenoate  (cytosol)
   Genes: WP_026255562.1 or WP_130181461.1

45. glycerol-3-phosphate acyltransferase (C12:0) (rxn08546_c0), EC 2.3.1.15
   Glycerol-3-phosphate + Dodecanoyl-ACP -> ACP + 1-dodecanoyl-sn-glycerol 3-phosphate  (cytosol)
   Genes: WP_029470013.1 or WP_130182352.1 or WP_018597463.1

46. acyl-[acyl-carrier-protein] synthetase  (n-C16:1) (rxn08017_c0), EC 6.2.1.20
   ATP + ACP + hexadecenoate -> Hexadecenoyl-ACP + PPi + AMP + 2 H+  (cytosol)
   Genes: WP_029470013.1 or WP_130182352.1 or WP_018597463.1

47. laurate-[acyl-carrier-protein] ligase (rxn08020_c0), EC 6.2.1.20
   ATP + ddca + ACP -> PPi + AMP + H+ + Dodecanoyl-ACP  (cytosol)
   Genes: WP_029470013.1 or WP_130182352.1 or WP_018597463.1

48. acyl-[acyl-carrier-protein] synthetase  (n-C14:1) (rxn08015_c0), EC 6.2.1.20
   ATP + ACP + tetradecenoate -> PPi + AMP + 2 H+ + Tetradecenoyl-ACP  (cytosol)
   Genes: WP_029470013.1 or WP_130182352.1 or WP_018597463.1

49. glycerol-3-phosphate acyltransferase (C14:1) (rxn08548_c0), EC 2.3.1.15
   Tetradecenoyl-ACP + 2 H+ + Glycerol-3-phosphate -> ACP + 1-tetradec-7-enoyl-sn-glycerol 3-phosphate  (cytosol)
   Genes: WP_029470013.1 or WP_130182352.1 or WP_018597463.1

50. Lysophospholipase L1 (2-acylglycerophosphotidate, n-C14:1) (periplasm) (rxn08798_c0), EC 3.1.1.5
   1-tetradec-7-enoyl-sn-glycerol 3-phosphate + H2O -> tetradecenoate + 2 H+ + Glycerol-3-phosphate  (cytosol)
   Genes: WP_026255562.1 or WP_130181461.1

51. Phosphatidylglycerol synthase (n-C18:0) (rxn09113_c0), EC 2.7.8.5
   Glycerol-3-phosphate + CDP-1,2-dioctadecanoylglycerol <-> Phosphatidylglycerophosphate dioctadecanoyl + CMP  (cytosol)
   Genes: WP_018594024.1

52. phosphatidylglycerol phosphate phosphatase (n-C18:0) (rxn09106_c0), EC 3.1.3.27
   H2O + Phosphatidylglycerophosphate dioctadecanoyl -> Phosphate + H+ + Phosphatidylglycerol dioctadecanoyl  (cytosol)

53. stearoyl-cardiolipin synthase (rxn10336_c0)
   2 Phosphatidylglycerol dioctadecanoyl <-> Glycerol + Stearoylcardiolipin (B. subtilis)  (cytosol)
   Genes: WP_130179698.1

54. isoheptadecanoyl-cardiolipin synthase (rxn10337_c0)
   2 Diisoheptadecanoylphosphatidylglycerol <-> Isoheptadecanoylcardiolipin (B. subtilis) + Glycerol  (cytosol)
   Genes: WP_130179698.1

55. anteisoheptadecanoyl-cardiolipin synthase (rxn10338_c0)
   2 Dianteisoheptadecanoylphosphatidylglycerol <-> Anteisoheptadecanoylcardiolipin (B. subtilis) + Glycerol  (cytosol)
   Genes: WP_130179698.1

56. myristoyl-cardiolipin synthase (rxn10335_c0)
   2 Phosphatidylglycerol ditetradecanoyl <-> Myristoylcardiolipin (B. subtilis) + Glycerol  (cytosol)
   Genes: WP_130179698.1

57. isohexadecanoyl-cardiolipin synthase (rxn10342_c0)
   2 Diisohexadecanoylphosphatidylglycerol <-> Isohexadecanoylcardiolipin (B. subtilis) + Glycerol  (cytosol)
   Genes: WP_130179698.1

58. isopentadecanoyl-cardiolipin synthase (rxn10340_c0)
   2 Diisopentadecanoylphosphatidylglycerol <-> Isopentadecanoylcardiolipin (B. subtilis) + Glycerol  (cytosol)
   Genes: WP_130179698.1

59. palmitoyl-cardiolipin synthase (rxn10334_c0)
   2 Phosphatidylglycerol dihexadecanoyl <-> Palmitoylcardiolipin (B. subtilis) + Glycerol  (cytosol)
   Genes: WP_130179698.1

60. isotetradecanoyl-cardiolipin synthase (rxn10339_c0)
   2 Diisotetradecanoylphosphatidylglycerol <-> Isotetradecanoylcardiolipin (B. subtilis) + Glycerol  (cytosol)
   Genes: WP_130179698.1

61. anteisopentadecanoyl-cardiolipin synthase (rxn10341_c0)
   2 Dianteisopentadecanoylphosphatidylglycerol <-> Anteisopentadecanoylcardiolipin (B. subtilis) + Glycerol  (cytosol)
   Genes: WP_130179698.1

62. Lysophospholipase L2 (2-acylglycerophosphotidate, n-C16:0) (rxn08820_c0), EC 3.1.1.5
   2-hexadecanoyl-sn-glycerol 3-phosphate + H2O <-> 2 H+ + Glycerol-3-phosphate + Palmitate  (cytosol)
   Genes: WP_026255562.1 or WP_130181461.1

63. Phosphatidylglycerol synthase (n-C14:1) (rxn09110_c0), EC 2.7.8.5
   Glycerol-3-phosphate + CDP-1,2-ditetradec-7-enoylglycerol <-> Phosphatidylglycerophosphate ditetradec-7-enoyl + CMP  (cytosol)
   Genes: WP_018594024.1

64. Lysophospholipase L2 (2-acylglycerophosphotidate, n-C14:0) (rxn08818_c0), EC 3.1.1.5
   2-tetradecanoyl-sn-glycerol 3-phosphate + H2O <-> 2 H+ + Glycerol-3-phosphate + Myristic acid  (cytosol)
   Genes: WP_026255562.1 or WP_130181461.1

65. Glycerophosphodiester phosphodiesterase (Glycerophosphoserine) (rxn08668_c0), EC 3.1.4.46
   Glycerophosphoserine + H2O <-> L-Serine + H+ + Glycerol-3-phosphate  (cytosol)
   Genes: WP_130182403.1 or WP_130182353.1 or WP_130181897.1 or WP_205730508.1

66. isohexadecanoyl-CDPdiacylglycerol-serine O-phosphatidyltransferase (rxn10231_c0), EC 2.7.8.8
   CDP-1,2-diisohexadecanoylglycerol + L-Serine -> Diisohexadecanoylphosphatidylserine + CMP + 2 H+  (cytosol)
   Genes: WP_018598291.1

67. isohexadecanoyl-phosphatidylserine decarboxylase (rxn10237_c0), EC 4.1.1.65
   2 H+ + Diisohexadecanoylphosphatidylserine -> Diisohexadecanoylphosphatidylethanolamine + CO2  (cytosol)
   Genes: WP_130182380.1

68. isotetradecanoyl-CDPdiacylglycerol-serine O-phosphatidyltransferase (rxn10228_c0), EC 2.7.8.8
   CDP-1,2-diisotetradecanoylglycerol + L-Serine -> Diisotetradecanoylphosphatidylserine + CMP + 2 H+  (cytosol)
   Genes: WP_018598291.1

69. isotetradecanoyl-phosphatidylserine decarboxylase (rxn10234_c0), EC 4.1.1.65
   2 H+ + Diisotetradecanoylphosphatidylserine -> Diisotetradecanoylphosphatidylethanolamine + CO2  (cytosol)
   Genes: WP_130182380.1

70. Phosphatidylserine syntase (n-C14:0) (rxn09206_c0), EC 2.7.8.8
   CDP-1,2-ditetradecanoylglycerol + L-Serine -> phosphatidylserine ditetradecanoyl + CMP + 2 H+  (cytosol)
   Genes: WP_018598291.1

71. Phosphatidylserine decarboxylase (n-C14:0) (rxn09198_c0), EC 4.1.1.65
   2 H+ + phosphatidylserine ditetradecanoyl -> phosphatidylethanolamine ditetradecanoyl + CO2  (cytosol)
   Genes: WP_130182380.1

72. Phosphatidylserine syntase (n-C16:1) (rxn09209_c0), EC 2.7.8.8
   CDP-1,2-dihexadec-9-enoylglycerol + L-Serine -> phosphatidylserine dihexadec-9-enoyl + CMP + 2 H+  (cytosol)
   Genes: WP_018598291.1

73. Phosphatidylserine decarboxylase (n-C16:1) (rxn09201_c0), EC 4.1.1.65
   2 H+ + phosphatidylserine dihexadec-9-enoyl -> phosphatidylethanolamine dihexadec-9enoyl + CO2  (cytosol)
   Genes: WP_130182380.1

74. anteisopentadecanoyl-CDPdiacylglycerol-serine O-phosphatidyltransferase (rxn10230_c0), EC 2.7.8.8
   CDP-1,2-dianteisopentadecanoylglycerol + L-Serine -> Dianteisopentadecanoylphosphatidylserine + CMP + 2 H+  (cytosol)
   Genes: WP_018598291.1

75. anteisopentadecanoyl-phosphatidylserine decarboxylase (rxn10236_c0), EC 4.1.1.65
   2 H+ + Dianteisopentadecanoylphosphatidylserine -> Dianteisopentadecanoylphosphatidylethanolamine + CO2  (cytosol)
   Genes: WP_130182380.1

76. anteisoheptadecanoyl-CDPdiacylglycerol-serine O-phosphatidyltransferase (rxn10227_c0), EC 2.7.8.8
   CDP-1,2-dianteisoheptadecanoylglycerol + L-Serine -> Dianteisoheptadecanoylphosphatidylserine + CMP + 2 H+  (cytosol)
   Genes: WP_018598291.1

77. anteisoheptadecanoyl-phosphatidylserine decarboxylase (rxn10233_c0), EC 4.1.1.65
   2 H+ + Dianteisoheptadecanoylphosphatidylserine -> Dianteisoheptadecanoylphosphatidylethanolamine + CO2  (cytosol)
   Genes: WP_130182380.1

78. Phosphatidylserine syntase (n-C18:0) (rxn09210_c0), EC 2.7.8.8
   L-Serine + CDP-1,2-dioctadecanoylglycerol -> CMP + 2 H+ + phosphatidylserine dioctadecanoyl  (cytosol)
   Genes: WP_018598291.1

79. Phosphatidylserine decarboxylase (n-C18:0) (rxn09202_c0), EC 4.1.1.65
   phosphatidylserine dioctadecanoyl + 2 H+ -> phosphatidylethanolamine dioctadecanoyl + CO2  (cytosol)
   Genes: WP_130182380.1

80. Phosphatidylserine syntase (n-C12:0) (rxn09205_c0), EC 2.7.8.8
   L-Serine + CDP-1,2-didodecanoylglycerol -> CMP + 2 H+ + phosphatidylserine didodecanoyl  (cytosol)
   Genes: WP_018598291.1

81. Phosphatidylserine decarboxylase (n-C12:0) (rxn09197_c0), EC 4.1.1.65
   phosphatidylserine didodecanoyl + 2 H+ -> phosphatidylethanolamine didodecanoyl + CO2  (cytosol)
   Genes: WP_130182380.1

82. isopentadecanoyl-CDPdiacylglycerol-serine O-phosphatidyltransferase (rxn10229_c0), EC 2.7.8.8
   L-Serine + CDP-1,2-diisopentadecanoylglycerol -> CMP + 2 H+ + Diisopentadecanoylphosphatidylserine  (cytosol)
   Genes: WP_018598291.1

83. isopentadecanoyl-phosphatidylserine decarboxylase (rxn10235_c0), EC 4.1.1.65
   Diisopentadecanoylphosphatidylserine + 2 H+ -> Diisopentadecanoylphosphatidylethanolamine + CO2  (cytosol)
   Genes: WP_130182380.1

84. isoheptadecanoyl-CDPdiacylglycerol-serine O-phosphatidyltransferase (rxn10226_c0), EC 2.7.8.8
   CDP-1,2-diisoheptadecanoylglycerol + L-Serine -> Diisoheptadecanoylphosphatidylserine + CMP + 2 H+  (cytosol)
   Genes: WP_018598291.1

85. isoheptadecanoyl-phosphatidylserine decarboxylase (rxn10232_c0), EC 4.1.1.65
   2 H+ + Diisoheptadecanoylphosphatidylserine -> Diisoheptadecanoylphosphatidylethanolamine + CO2  (cytosol)
   Genes: WP_130182380.1

86. Phosphatidylserine syntase (n-C18:1) (rxn09211_c0), EC 2.7.8.8
   L-Serine + CDP-1,2-dioctadec-11-enoylglycerol -> phosphatidylserine dioctadec-11-enoyl + CMP + 2 H+  (cytosol)
   Genes: WP_018598291.1

87. Phosphatidylserine decarboxylase (n-C18:1) (rxn09203_c0), EC 4.1.1.65
   2 H+ + phosphatidylserine dioctadec-11-enoyl -> phosphatidylethanolamine dioctadec-11-enoyl + CO2  (cytosol)
   Genes: WP_130182380.1

88. Phosphatidylserine syntase (n-C14:1) (rxn09207_c0), EC 2.7.8.8
   L-Serine + CDP-1,2-ditetradec-7-enoylglycerol -> CMP + 2 H+ + phosphatidylserine ditetradec-7-enoyl  (cytosol)
   Genes: WP_018598291.1

89. Phosphatidylserine decarboxylase (n-C14:1) (rxn09199_c0), EC 4.1.1.65
   phosphatidylserine ditetradec-7-enoyl + 2 H+ -> phosphatidylethanolamine ditetradec-7-enoyl + CO2  (cytosol)
   Genes: WP_130182380.1

90. Phosphatidylserine syntase (n-C16:0) (rxn09208_c0), EC 2.7.8.8
   L-Serine + CDP-1,2-dihexadecanoylglycerol -> CMP + 2 H+ + phosphatidylserine dihexadecanoyl  (cytosol)
   Genes: WP_018598291.1

91. Phosphatidylserine decarboxylase (n-C16:0) (rxn09200_c0), EC 4.1.1.65
   phosphatidylserine dihexadecanoyl + 2 H+ -> phosphatidylethanolamine dihexadecanoyl + CO2  (cytosol)
   Genes: WP_130182380.1

92. anteisoheptadecanoyl-CDPdiacylglycerol:sn-glycerol-3-phosphate 3-phosphatidyltransferase (rxn10260_c0), EC 2.7.8.5
   Glycerol-3-phosphate + CDP-1,2-dianteisoheptadecanoylglycerol <-> Dianteisoheptadecanoylphosphatidylglycerophosphate + CMP  (cytosol)
   Genes: WP_018594024.1

93. Phosphatidylglycerol synthase (n-C14:0) (rxn09109_c0), EC 2.7.8.5
   Glycerol-3-phosphate + CDP-1,2-ditetradecanoylglycerol <-> Phosphatidylglycerophosphate ditetradecanoyl + CMP  (cytosol)
   Genes: WP_018594024.1

94. isoheptadecanoyl-CDPdiacylglycerol:sn-glycerol-3-phosphate 3-phosphatidyltransferase (rxn10259_c0), EC 2.7.8.5
   Glycerol-3-phosphate + CDP-1,2-diisoheptadecanoylglycerol <-> Diisoheptadecanoylphosphatidylglycerophosphate + CMP  (cytosol)
   Genes: WP_018594024.1

95. glycerol-3-phosphate acyltransferase (C16:0) (rxn08549_c0), EC 2.3.1.15
   Palmitoyl-ACP + 2 H+ + Glycerol-3-phosphate -> ACP + 1-hexadecanoyl-sn-glycerol 3-phosphate  (cytosol)
   Genes: WP_029470013.1 or WP_130182352.1 or WP_018597463.1

96. Lysophospholipase L1 (2-acylglycerophosphotidate, n-C16:1) (periplasm) (rxn08800_c0), EC 3.1.1.5
   1-hexadec-9-enoyl-sn-glycerol 3-phosphate + H2O <-> 2 H+ + Glycerol-3-phosphate + hexadecenoate  (cytosol)
   Genes: WP_026255562.1 or WP_130181461.1

97. isotetradecanoyl-CDPdiacylglycerol:sn-glycerol-3-phosphate 3-phosphatidyltransferase (rxn10261_c0), EC 2.7.8.5
   Glycerol-3-phosphate + CDP-1,2-diisotetradecanoylglycerol <-> Diisotetradecanoylphosphatidylglycerophosphate + CMP  (cytosol)
   Genes: WP_018594024.1

98. Lysophospholipase L1 (2-acylglycerophosphotidate, n-C14:0) (periplasm) (rxn08797_c0), EC 3.1.1.5
   H2O + 1-tetradecanoyl-sn-glycerol 3-phosphate <-> H+ + Glycerol-3-phosphate + Myristic acid  (cytosol)
   Genes: WP_026255562.1 or WP_130181461.1

99. Phosphatidylglycerol synthase (n-C12:0) (rxn09108_c0), EC 2.7.8.5
   Glycerol-3-phosphate + CDP-1,2-didodecanoylglycerol <-> Phosphatidylglycerophosphate didodecanoyl + CMP  (cytosol)
   Genes: WP_018594024.1

100. Phosphatidylglycerol synthase (n-C16:1) (rxn09112_c0), EC 2.7.8.5
   Glycerol-3-phosphate + CDP-1,2-dihexadec-9-enoylglycerol <-> Phosphatidylglycerophosphate dihexadec-9-enoyl + CMP  (cytosol)
   Genes: WP_018594024.1

101. Lysophospholipase L2 (2-acylglycerophosphoethanolamine, n-C14:0) (rxn08839_c0), EC 3.1.1.5
   2-Acyl-sn-glycero-3-phosphoethanolamine tetradecanoyl + H2O <-> Myristic acid + H+ + Glycerophosphoethanolamine  (cytosol)
   Genes: WP_026255562.1 or WP_130181461.1

102. Lysophospholipase L2 (2-acylglycerophosphoethanolamine, n-C18:1) (rxn08844_c0), EC 3.1.1.5
   2-Acyl-sn-glycero-3-phosphoethanolamine octadec-11-enoyl + H2O <-> H+ + Glycerophosphoethanolamine + octadecenoate  (cytosol)
   Genes: WP_026255562.1 or WP_130181461.1

103. Lysophospholipase L2 (2-acylglycerophosphoethanolamine, n-C18:0) (rxn08843_c0), EC 3.1.1.5
   2-Acyl-sn-glycero-3-phosphoethanolamine (n-C18:0) + H2O <-> H+ + Glycerophosphoethanolamine + ocdca  (cytosol)
   Genes: WP_026255562.1 or WP_130181461.1

104. Lysophospholipase L1 (2-acylglycerophosphoethanolamine, n-C14:0) (periplasm) (rxn08804_c0), EC 3.1.1.5
   1-Acyl-sn-glycero-3-phosphoethanolamine tetradecanoyl + H2O <-> H+ + Glycerophosphoethanolamine + Myristic acid  (cytosol)
   Genes: WP_026255562.1 or WP_130181461.1

105. Lysophospholipase L1 (2-acylglycerophosphoethanolamine, n-C12:0) (periplasm) (rxn08803_c0), EC 3.1.1.5
   1-Acyl-sn-glycero-3-phosphoethanolamine dodecanoyl + H2O <-> H+ + Glycerophosphoethanolamine + ddca  (cytosol)
   Genes: WP_026255562.1 or WP_130181461.1

106. Lysophospholipase L1 (2-acylglycerophosphoethanolamine, n-C16:0) (periplasm) (rxn08806_c0), EC 3.1.1.5
   1-Acyl-sn-glycero-3-phosphoethanolamine hexadecanoyl + H2O <-> H+ + Palmitate + Glycerophosphoethanolamine  (cytosol)
   Genes: WP_026255562.1 or WP_130181461.1

107. Lysophospholipase L1 (2-acylglycerophosphoglycerol, n-C16:0) (periplasm) (rxn08813_c0), EC 3.1.1.5
   1-Acyl-sn-glycero-3-phosphoglycerol hexadecanoyl + H2O <-> H+ + Palmitate + Glycerophosphoglycerol  (cytosol)
   Genes: WP_026255562.1 or WP_130181461.1

108. Lysophospholipase L2 (2-acylglycerophosphoglycerol, n-C16:0) (rxn08848_c0), EC 3.1.1.5
   2-Acyl-sn-glycero-3-phosphoglycerol hexadecanoyl + H2O <-> H+ + Palmitate + Glycerophosphoglycerol  (cytosol)
   Genes: WP_026255562.1 or WP_130181461.1

109. Glycerophosphodiester phosphodiesterase (Glycerophosphoglycerol) (rxn08669_c0), EC 3.1.4.46
   Glycerophosphoglycerol + H2O -> H+ + Glycerol-3-phosphate + Glycerol  (cytosol)
   Genes: WP_130182403.1 or WP_130182353.1 or WP_130181897.1 or WP_205730508.1

110. Lysophospholipase L1 (2-acylglycerophosphoglycerol, n-C16:1) (periplasm) (rxn08814_c0), EC 3.1.1.5
   1-Acyl-sn-glycero-3-phosphoglycerol hexadec-9-enoyl + H2O <-> H+ + Glycerophosphoglycerol + hexadecenoate  (cytosol)
   Genes: WP_026255562.1 or WP_130181461.1

111. Lysophospholipase L2 (2-acylglycerophosphoglycerol, n-C12:0) (rxn08845_c0), EC 3.1.1.5
   2-Acyl-sn-glycero-3-phosphoglycerol dodecanoyl + H2O <-> H+ + ddca + Glycerophosphoglycerol  (cytosol)
   Genes: WP_026255562.1 or WP_130181461.1

112. Lysophospholipase L1 (2-acylglycerophosphoglycerol, n-C12:0) (periplasm) (rxn08810_c0), EC 3.1.1.5
   1-Acyl-sn-glycero-3-phosphoglycerol dodecanoyl + H2O <-> H+ + ddca + Glycerophosphoglycerol  (cytosol)
   Genes: WP_026255562.1 or WP_130181461.1

113. Lysophospholipase L1 (2-acylglycerophosphoglycerol, n-C18:0) (periplasm) (rxn08815_c0), EC 3.1.1.5
   1-Acyl-sn-glycero-3-phosphoglycerol octadecanoyl + H2O <-> H+ + ocdca + Glycerophosphoglycerol  (cytosol)
   Genes: WP_026255562.1 or WP_130181461.1

114. Lysophospholipase L2 (2-acylglycerophosphoglycerol, n-C18:0) (rxn08850_c0), EC 3.1.1.5
   2-Acyl-sn-glycero-3-phosphoglycerol octadecanoyl + H2O <-> H+ + ocdca + Glycerophosphoglycerol  (cytosol)
   Genes: WP_026255562.1 or WP_130181461.1

115. Lysophospholipase L1 (2-acylglycerophosphoglycerol, n-C14:1) (periplasm) (rxn08812_c0), EC 3.1.1.5
   1-Acyl-sn-glycero-3-phosphoglycerol tetradec-7-enoyl + H2O <-> H+ + Glycerophosphoglycerol + tetradecenoate  (cytosol)
   Genes: WP_026255562.1 or WP_130181461.1

116. Lysophospholipase L2 (2-acylglycerophosphoglycerol, n-C14:0) (rxn08846_c0), EC 3.1.1.5
   2-Acyl-sn-glycero-3-phosphoglycerol tetradecanoyl + H2O <-> H+ + Glycerophosphoglycerol + Myristic acid  (cytosol)
   Genes: WP_026255562.1 or WP_130181461.1

117. Lysophospholipase L2 (2-acylglycerophosphoglycerol, n-C18:1) (rxn08851_c0), EC 3.1.1.5
   2-Acyl-sn-glycero-3-phosphoglycerol octadec-11-enoyl + H2O <-> H+ + Glycerophosphoglycerol + octadecenoate  (cytosol)
   Genes: WP_026255562.1 or WP_130181461.1

118. Lysophospholipase L1 (2-acylglycerophosphoglycerol, n-C14:0) (periplasm) (rxn08811_c0), EC 3.1.1.5
   1-Acyl-sn-glycero-3-phosphoglycerol tetradecanoyl + H2O <-> H+ + Glycerophosphoglycerol + Myristic acid  (cytosol)
   Genes: WP_026255562.1 or WP_130181461.1

119. Lysophospholipase L1 (2-acylglycerophosphoglycerol, n-C18:1) (periplasm) (rxn08816_c0), EC 3.1.1.5
   1-Acyl-sn-glycero-3-phosphoglycerol octadec-11-enoyl + H2O <-> H+ + Glycerophosphoglycerol + octadecenoate  (cytosol)
   Genes: WP_026255562.1 or WP_130181461.1

120. Lysophospholipase L2 (2-acylglycerophosphoglycerol, n-C16:1) (rxn08849_c0), EC 3.1.1.5
   2-Acyl-sn-glycero-3-phosphoglycerol hexadec-9-enoyl + H2O <-> H+ + Glycerophosphoglycerol + hexadecenoate  (cytosol)
   Genes: WP_026255562.1 or WP_130181461.1

121. fatty-acid--CoA ligase (hexadecenoate), peroxisomal (rxn09450_c0)
   ATP + CoA + hexadecenoate -> Hexadecenoyl-CoA + PPi + AMP  (cytosol)
   Genes: WP_130181999.1 or WP_130180842.1

122. Lysophospholipase L2 (2-acylglycerophosphoethanolamine, n-C16:1) (rxn08842_c0), EC 3.1.1.5
   2-Acyl-sn-glycero-3-phosphoethanolamine hexadec-9-enoyl + H2O <-> H+ + Glycerophosphoethanolamine + hexadecenoate  (cytosol)
   Genes: WP_026255562.1 or WP_130181461.1

123. Lysophospholipase L1 (2-acylglycerophosphoethanolamine, n-C14:1) (periplasm) (rxn08805_c0), EC 3.1.1.5
   1-Acyl-sn-glycero-3-phosphoethanolamine tetradec-7-enoyl + H2O <-> H+ + Glycerophosphoethanolamine + tetradecenoate  (cytosol)
   Genes: WP_026255562.1 or WP_130181461.1

124. fatty-acid--CoA ligase (octadecenoate) (rxn09448_c0)
   ATP + CoA + octadecenoate -> Octadecenoyl-CoA + PPi + AMP  (cytosol)
   Genes: WP_130181999.1 or WP_130180842.1

125. 1-tetradecanoyl-sn-glycerol 3-phosphate O-acyltransferase (n-C14:0) (rxn08084_c0), EC 2.3.1.51
   Myristoyl-ACP + 1-tetradecanoyl-sn-glycerol 3-phosphate + H+ -> ACP + 1,2-ditetradecanoyl-sn-glycerol 3-phosphate  (cytosol)
   Genes: WP_029471005.1 or WP_130179487.1

126. CDP-diacylglycerol synthetase (n-C14:0) (rxn08307_c0), EC 2.7.7.41
   CTP + 1,2-ditetradecanoyl-sn-glycerol 3-phosphate -> PPi + H+ + CDP-1,2-ditetradecanoylglycerol  (cytosol)
   Genes: WP_130182196.1

127. isohexadecanoyl-phosphatidate cytidylyltransferase (rxn10225_c0), EC 2.7.7.41
   CTP + 1,2-diisohexadecanoyl-sn-glycerol 3-phosphate -> PPi + H+ + CDP-1,2-diisohexadecanoylglycerol  (cytosol)
   Genes: WP_130182196.1

128. 12-methyl-3-hydroxy-tetra-decanoyl-ACP hydro-lyase (rxn05377_c0), EC 4.2.1.0
   12-methyl-3-hydroxy-tetra-decanoyl-ACP <-> 12-methyl-trans-tetra-dec-2-enoyl-ACP + H2O  (cytosol)
   Genes: WP_018596565.1

129. Lactose galactohydrolase (rxn00816_c0), EC 3.2.1.108, 3.2.1.23
   LACT + H2O <-> D-Glucose + Galactose  (cytosol)
   Genes: WP_130180461.1 or WP_130180193.1 or WP_165392366.1 or WP_130182600.1 or WP_130181916.1 or WP_130179928.1 or WP_130180445.1 or WP_130181053.1 or WP_130181396.1 or WP_130181182.1 or WP_130179554.1 or WP_130182601.1 or WP_130180022.1 or WP_130181077.1 or WP_130180226.1 or WP_130179511.1 or WP_130181380.1 or WP_130179525.1

130. Maltodextrin glucosidase (maltopentaose) (rxn08934_c0)
   Maltopentaose + H2O <-> Maltotetraose + D-Glucose  (cytosol)
   Genes: WP_130180275.1 or WP_130182371.1

131. Maltodextrin glucosidase (maltohexaose) (rxn08935_c0)
   H2O + Maltohexaose <-> D-Glucose + Maltopentaose  (cytosol)
   Genes: WP_130180275.1 or WP_130182371.1